One subsystem of Path2Models BMID000000142416, a genome-scale metabolic model of Listeria monocytogenes FSL R2-561: 20 reactions and 18 genes.
The model assigns no subsystems; reactions are grouped by the KEGG pathway of their KEGG reaction, so a group may be only a fragment of its pathway. Arrows are two-way because the pipeline did not curate directions.

reaction | equation | compartment | EC | gene rule | PMID
alpha-D-Glucose 6-phosphate ketol-isomerase | beta-D-fructofuranose 6-phosphate(2-) <-> alpha-D-glucose 6-phosphate(2-) | intracellular | 5.3.1.9 | LMKG_03048 | -
alpha-D-Glucose 1-phosphate 1,6-phosphomutase | alpha-D-glucose 6-phosphate(2-) <-> alpha-D-glucose 1-phosphate(2-) | intracellular | 5.4.2.10, 5.4.2.2, 5.4.2.5, 5.4.2.6, 5.4.2.8 | LMKG_02563 | -
UTP:alpha-D-glucose-1-phosphate uridylyltransferase | H(+) + diphosphate(3-) + UDP-D-glucose(2-) <-> H(+) + UTP (3-) + alpha-D-glucose 1-phosphate(2-) | intracellular | 2.7.7.9 | LMKG_01842 | -
sucrose:phosphate alpha-D-glucosyltransferase | sucrose + phosphate <-> beta-D-fructofuranose + alpha-D-glucose 1-phosphate(2-) | intracellular | 2.4.1.7 | LMKG_01990 or LMKG_02103 | -
ATP:D-fructose 6-phosphotransferase | H(+) + ADP + beta-D-fructofuranose 6-phosphate(2-) <-> beta-D-fructofuranose + ATP | intracellular | 2.7.1.1, 2.7.1.4 | LMKG_01059 | -
sucrose alpha-glucohydrolase | sucrose + H2O <-> beta-D-fructofuranose + alpha-D-glucose | intracellular | 3.2.1.20, 3.2.1.21, 3.2.1.22, 3.2.1.26, 3.2.1.48 | LMKG_02792 | -
ATP:alpha-D-glucose 6-phosphotransferase | H(+) + alpha-D-glucose 6-phosphate(2-) + ADP <-> ATP + alpha-D-glucose | intracellular | 2.7.1.1, 2.7.1.2 | LMKG_00880 | -
D-Glucoside glucohydrolase | H2O + D-glucoside <-> a primary alcohol + alpha-D-glucose | intracellular | 3.2.1.21 | LMKG_01540 or LMKG_02053 or LMKG_02624 | -
maltose glucohydrolase | maltose + H2O <-> 2 alpha-D-glucose | intracellular | 3.2.1.20 | LMKG_02792 | -
1,4-alpha-D-Glucan glucohydrolase | starch + H2O <-> starch + alpha-D-glucose | intracellular | 3.2.1.10, 3.2.1.3 | LMKG_02791 | -
Isomaltose 6-alpha-D-glucanohydrolase | H2O + isomaltose <-> D-glucopyranose + alpha-D-glucose | intracellular | 3.2.1.10, 3.2.1.21 | LMKG_02791 | -
alpha-D-Glucose 6-phosphate phosphohydrolase | H2O + alpha-D-glucose 6-phosphate(2-) <-> phosphate + alpha-D-glucose | intracellular | 3.1.3.9 | LMKG_00880 | -
alpha,alpha-Trehalose-6-phosphate phosphoglucohydrolase | H2O + alpha,alpha-trehalose 6-phosphate(2-) <-> D-glucopyranose + beta-D-glucose 6-phosphate(2-) | intracellular | 3.2.1.122, 3.2.1.93 | LMKG_00969 or LMKG_02433 | -
beta-D-Glucose 1-phosphate 1,6-phosphomutase | beta-D-glucose 1-phosphate(2-) <-> beta-D-glucose 6-phosphate(2-) | intracellular | 5.4.2.6 | LMKG_01999 | -
Maltose:phosphate 1-beta-D-glucosyltransferase | maltose + phosphate <-> D-glucopyranose + beta-D-glucose 1-phosphate(2-) | intracellular | 2.4.1.8 | LMKG_00195 | -
1,4-alpha-D-Glucan:1,4-alpha-D-glucan 4-alpha-D-glycosyltransferase | maltose <-> D-glucopyranose + linear maltodextrin | intracellular | 2.4.1.25 | LMKG_02792 | -
cellobiose glucohydrolase | H2O + cellobiose <-> 2 beta-D-glucose | intracellular | 3.2.1.21 | LMKG_01540 or LMKG_02053 or LMKG_02624 | -
1,4-beta-D-Glucan glucohydrolase | H2O + Cellulose <-> beta-D-glucose + Cellulose | intracellular | 3.2.1.21 | LMKG_01540 or LMKG_02053 or LMKG_02624 | -
R02780 | 2 H(+) + alpha,alpha-trehalose 6-phosphate(2-) + Protein histidine <-> alpha,alpha-trehalose + Protein N(pi)-phospho-L-histidine | intracellular | 2.7.1.69 | LMKG_00968 or LMKG_01907 | -
Protein-N(pai)-phosphohistidine:sugar N(pai)-phosphotransferase | 2 H(+) + maltose 6'-phosphate(2-) + Protein histidine <-> maltose + Protein N(pi)-phospho-L-histidine | intracellular | 2.7.1.69 | LMKG_01907 | -

Genes: LMKG_03048, LMKG_02563, LMKG_00880, LMKG_01842, LMKG_01059, LMKG_01540, LMKG_02053, LMKG_02624, LMKG_02792, LMKG_00969, LMKG_02433, LMKG_01999, LMKG_00195, LMKG_01990, LMKG_02103, LMKG_02791, LMKG_00968, LMKG_01907

Subsystem: Starch and sucrose metabolism